Nucleotide Metabolism in Lactobacillus acidipiscis ACA DC 1533
Subsystem of EMBL GEMs Lactobacillus acidipiscis ACA DC 1533, a genome-scale metabolic model of Lactobacillus acidipiscis ACA DC 1533. It holds 3 reactions and 3 genes.
The model file names no subsystems; reactions are grouped by the subsystem or pathway that their identifiers have in BiGG, VMH, KEGG or MetaCyc, so a group may be only a fragment of its pathway.

reaction | equation | compartment | EC | gene rule | PMID
Adenylate kinase (Inorganic triphosphate) | AMP + Inorganic triphosphate ⇌ ADP + Diphosphate | cytosol | 2.7.4.3 | BQ5903_RS08765 | -
CMP deaminase | CMP + H+ + H2O → Ammonium + UMP | cytosol | 3.5.4.12 | BQ5903_RS06765 | -
CTP synthase  NH3 | ATP + Ammonium + UTP → ADP + CTP + 2 H+ + Phosphate | cytosol | 6.3.4.2 | BQ5903_RS03655 | -